Pseudomonas_E_yamanorum_MAG_01_testmultiplegenomes (TheMEMOLab/SalmonMicrobialGenomeAtlas_SMGA): Pyrimidine synthesis
Organism: an organism or community that the file does not name
6 reactions and 5 genes.

- 2 ATP + L-glutamine + H2O + Bicarbonate => 2 ADP + Carbamoyl phosphate + L-glutamate + 2 H+ + phosphate in the cytosol. Carbamoyl-Phosphate Synthase (Glutamine-Hydrolysing) (EC 6.3.5.5), encoded by Pseudomonas_E_yamanorum_MAG_01__testmultiplegenomes.RAST.CDS.2363.
- ATP + L-glutamine + H2O + UTP => ADP + CTP + L-glutamate + 2 H+ + phosphate in the cytosol. CTP Synthase (Glutamine) (EC 6.3.4.2), no gene assigned.
- (S)-dihydroorotate + H2O <=> N-Carbamoyl-L-aspartate + H+ in the cytosol. Dihydroorotase (EC 3.5.2.3), encoded by Pseudomonas_E_yamanorum_MAG_01__testmultiplegenomes.RAST.CDS.1842.
- Orotate + 5-Phospho-alpha-D-ribose 1-diphosphate => Orotidine 5-phosphate + Diphosphate in the cytosol. Orotidine-5-phosphate pyrophosphate phosphoribosyltransferase, encoded by Pseudomonas_E_yamanorum_MAG_01__testmultiplegenomes.RAST.CDS.1051 or Pseudomonas_E_yamanorum_MAG_01__testmultiplegenomes.RAST.CDS.1050.
- H+ + Orotidine 5-phosphate => CO2 + UMP in the cytosol. Orotidine-5-Phosphate Decarboxylase (EC 4.1.1.23), encoded by Pseudomonas_E_yamanorum_MAG_01__testmultiplegenomes.RAST.CDS.2030.
- GTP + Thymidine => dTMP + GDP + H+ in the cytosol. thymidine kinase GTPThymidine, no gene assigned.

Genes: Pseudomonas_E_yamanorum_MAG_01__testmultiplegenomes.RAST.CDS.2363, Pseudomonas_E_yamanorum_MAG_01__testmultiplegenomes.RAST.CDS.1842, Pseudomonas_E_yamanorum_MAG_01__testmultiplegenomes.RAST.CDS.2030, Pseudomonas_E_yamanorum_MAG_01__testmultiplegenomes.RAST.CDS.1051, Pseudomonas_E_yamanorum_MAG_01__testmultiplegenomes.RAST.CDS.1050